One subsystem of AGORA2 Helicobacter pylori Hp M5, a genome-scale metabolic model of Helicobacter pylori Hp M5, version 2.01: 3 reactions and 7 genes.
Reactions are grouped by the subsystem they have in other AGORA2 strains.

1. Superoxide Dismutase, EC 1.15.1.1
   2 proton + 2 superoxide → Hydrogen peroxide + O2  (cytoplasm)
   Genes: AYS29_RS03615

2. hydrogen peroxide reductase (thioredoxin), EC 1.11.1.7
   Hydrogen peroxide + Reduced thioredoxin → 2 Water + Oxidized thioredoxin  (cytoplasm)
   Genes: AYS29_RS00260 or AYS29_RS05510

3. Hydrogen-Peroxide:Hydrogen-Peroxide Oxidoreductase Ec:1.11.1.6
   2 Hydrogen peroxide → 2 Water + O2  (cytoplasm)
   Genes: WP_000247319.1 or AYS29_RS05750 or AYS29_RS03290 or WP_000719599.1 or WP_000247319.1 or WP_000719599.1 or AYS29_RS03290 or AYS29_RS05750

Subsystem: ROS detoxification